Biosynthesis of ansamycins in Salmonella choleraesuis (strain SC-B67)
Subsystem of Path2Models BMID000000140449, a genome-scale metabolic model of Salmonella choleraesuis (strain SC-B67). It holds 1 reaction and 4 genes.
The model assigns no subsystems; reactions are grouped by the KEGG pathway of their KEGG reaction, so a group may be only a fragment of its pathway. Arrows are two-way because the pipeline did not curate directions.

1. sedoheptulose-7-phosphate:D-glyceraldehyde-3-phosphate glycolaldehydetransferase (MNXR60191_i), EC 2.2.1.-, 2.2.1.1
   sedoheptulose 7-phosphate(2-) + 1-deoxy-1-imino-D-erythrose 4-phosphate <-> 3-amino-3-deoxy-D-fructose 6-phosphate + D-ribose 5-phosphate  (intracellular)
   Genes: SC2341 or SC2342 or SC2470 or SC3018

Genes: SC2341, SC2342, SC2470, SC3018